model_modified (SysBioChalmers/EnzymeConstrained_humanModels): Beta oxidation of phytanic acid (peroxisomal)
Organism: Homo sapiens
21 reactions and 17 genes.

- AMP + phytanoyl-CoA + PPi <=> ATP + CoA + phytanic acid in the cytosol. HMR_3480 (EC 6.2.1.24), encoded by SLC27A2. PMID 11356164.
- AMP + phytanoyl-CoA + PPi <=> ATP + CoA + phytanic acid in the peroxisome. HMR_3482 (EC 6.2.1.24), encoded by SLC27A2. PMID 11356164, 10198260.
- AKG + O2 + phytanoyl-CoA => 2-hydroxyphytanoyl-CoA + CO2 + succinate in the peroxisome. HMR_3484 (EC 1.14.11.18), encoded by PHYH. PMID 8954107, 16186124, 11555634.
- 2-hydroxyphytanoyl-CoA => 2(S)-pristanal + formyl-CoA in the peroxisome. HMR_3486 (EC 4.1.-.-), encoded by HACL1. PMID 10468558, 9166898.
- 2(S)-pristanal + H2O + NAD+ => (2R,6S,10S)-pristanate + 2 H+ + NADH in the peroxisome. HMR_3488 (EC 1.14.11.18), encoded by PHYH. PMID 9662422, 11356164.
- (2R,6S,10S)-pristanate + ATP + CoA <=> (2S)-pristanoyl-CoA + AMP + PPi in the peroxisome. HMR_3489 (EC 6.2.1.3), encoded by ACSL4 or ACSL3 or SLC27A2 or ACSL1 or ACSL5. PMID 11356164.
- (2R)-pristanoyl-CoA <=> (2S)-pristanoyl-CoA in the peroxisome. Alpha-Methylacyl Coenzyme A Racemase (EC 5.1.99.4), encoded by AMACR. PMID 11060344, 11060359, 7649182.
- (2S)-pristanoyl-CoA + O2 => H2O2 + trans-2,3-dehydropristanoyl-CoA in the peroxisome. HMR_3498 (EC 1.3.3.6), encoded by ACOX3 or ACOX1. PMID 11356164, 9271077, 8387517, 8943006, 15599942.
- H2O + trans-2,3-dehydropristanoyl-CoA => 3-hydroxypristanoyl-CoA in the peroxisome. HMR_3501 (EC 4.2.1.17), encoded by HADHA and EHHADH and ECI1 and ECI2. PMID 11060359, 16385454, 8902629, 9089413.
- 3-hydroxypristanoyl-CoA + NAD+ => 3-ketopristanoyl-CoA + H+ + NADH in the peroxisome. HMR_3503 (EC 1.1.1.35, 1.1.1.211), encoded by ACAA1 and EHHADH and HSD17B4. PMID 11060359, 16385454, 8902629, 9089413.
- 3-ketopristanoyl-CoA + CoA => 4,8,12-trimethyltridecanoyl-CoA + propanoyl-CoA in the peroxisome. 4, 8, 12-Trimethyltridecanoyl Coenzyme A:Propanoyl Coenzyme A C2-4, 8, 12-Trimethyltridecanoyltransferase (EC 2.3.1.154), encoded by ACAA1 and MYO5B. PMID 10706581, 16685654.
- 4,8,12-trimethyltridecanoyl-CoA + O2 => (4R,8R,12R)-trimethyl-(2E)-tridecenoyl-CoA + H2O2 in the peroxisome. HMR_3506 (EC 1.3.3.6), encoded by ACOX3 or ACOX1. PMID 11356164, 9271077, 9469587.
- (4R,8R,12R)-trimethyl-(2E)-tridecenoyl-CoA + H2O => 3(R)-hydroxy-(4R,8R,12R)-trimethyl-tridecanoyl-CoA in the peroxisome. HMR_3508 (EC 4.2.1.17), encoded by HADHA and EHHADH and ECI1 and ECI2. PMID 11060359.
- 3(R)-hydroxy-(4R,8R,12R)-trimethyl-tridecanoyl-CoA + NAD+ => 3-oxo-(4R,8R,12R)-trimethyl-tridecanoyl-CoA + H+ + NADH in the peroxisome. HMR_3509 (EC 1.1.1.35, 1.1.1.211), encoded by ACAA1 and EHHADH and HSD17B4. PMID 11060359.
- 3-oxo-(4R,8R,12R)-trimethyl-tridecanoyl-CoA + CoA => (2R,6R,10R)-trimethyl-hendecanoyl-CoA + acetyl-CoA in the peroxisome. HMR_3510 (EC 2.3.1.16), encoded by ACAA1 and MYO5B. PMID 11060359.
- (2R,6R,10R)-trimethyl-hendecanoyl-CoA => (2S,6R,10R)-trimethyl-hendecanoyl-CoA in the peroxisome. HMR_3511 (EC 5.1.99.4), encoded by AMACR. PMID 11060359.
- (2S,6R,10R)-trimethyl-hendecanoyl-CoA + O2 => (2S,6R,10R)-trimethyl-(2E)-hendecenoyl-CoA + H2O2 in the peroxisome. HMR_3512 (EC 1.3.3.6), encoded by ACOX3 or ACOX1. PMID 11356164, 9271077.
- (2S,6R,10R)-trimethyl-(2E)-hendecenoyl-CoA + H2O => 3(R)-hydroxy-(2S,6R,10)-trimethyl-hendecanoyl-CoA in the peroxisome. HMR_3513 (EC 4.2.1.17), encoded by HADHA and EHHADH and ECI1 and ECI2. PMID 11060359.
- 3(R)-hydroxy-(2S,6R,10)-trimethyl-hendecanoyl-CoA + NAD+ => 3-oxo-(2S,6R,10R)-trimethyl-hendecanoyl-CoA + H+ + NADH in the peroxisome. HMR_3514 (EC 1.1.1.35, 1.1.1.211), encoded by ACAA1 and EHHADH and HSD17B4. PMID 11060359.
- 3-oxo-(2S,6R,10R)-trimethyl-hendecanoyl-CoA + CoA => 4(R),8-dimethyl-nonanoyl-CoA + propanoyl-CoA in the peroxisome. HMR_3515 (EC 2.3.1.154), encoded by ACAA1 and MYO5B. PMID 11060359.
- (2R)-pristanoyl-CoA + AMP + PPi <=> ATP + CoA + pristanic acid in the peroxisome. HMR_3493 (EC 6.2.1.-), encoded by SLC27A2. PMID 11356164, 10198260.

Genes: SLC27A2, PHYH, HACL1, ACSL4, ACSL3, ACSL1, ACSL5, AMACR, ACOX3, ACOX1, HADHA, EHHADH, ECI1, ECI2, ACAA1, HSD17B4, MYO5B